Alanine and aspartate metabolism in Escherichia coli KTE177
Subsystem of AGORA2 Escherichia coli KTE177, a genome-scale metabolic model of Escherichia coli KTE177, version 2.01. It holds 13 reactions and 20 genes.

1. Alanine Racemase (ALAR), EC 5.1.1.1
   L-alanine <-> D-alanine  (cytosol)
   Genes: 1169402.3.1290.peg or 1169402.3.4366.peg

2. D-alanine--D-alanine ligase (EC 6.3.2.4) (ALAALA)
   2 D-alanine + ATP -> ADP + D-Alanyl-D-alanine + H+ + phosphate  (cytosol)

3. D-Amino acid dehydrogenase (DAAD), EC 1.4.99.1
   D-alanine + FAD + H2O -> FADH2 + Ammonium + Pyruvate  (cytosol)
   Genes: WP_001266908.1 or WKU_RS17420

4. N-Acetyl-L-Aspartate Amidohydrolase (NACASPAH), EC 3.5.1.15
   N-acetyl-L-aspartate(2-) + H2O -> Acetate + L-aspartate  (cytosol)
   Genes: WKU_RS14440

5. Argininosuccinate Synthase (ARGSS), EC 6.3.4.5
   L-aspartate + ATP + L-citrulline -> AMP + N(omega)-(L-Arginino)succinate + H+ + Diphosphate  (cytosol)
   Genes: 1169402.3.3451_23.peg

6. Argininosuccinate Lyase (ARGSL), EC 4.3.2.1
   N(omega)-(L-Arginino)succinate <-> L-arginine + Fumarate  (cytosol)
   Genes: 1169402.3.1213_25.peg or 1169402.3.4276_26.peg

7. Asparagine Synthase (Glutamine-Hydrolysing) (ASNS1), EC 6.3.5.4
   L-aspartate + ATP + L-glutamine + H2O -> AMP + L-asparagine + L-glutamate + H+ + Diphosphate  (cytosol)
   Genes: 1169402.3.741_11.peg

8. L Aspartate ammonia ligase ADP forming (ASPNH4L)
   L-aspartate + ATP + Ammonium <-> ADP + L-asparagine + H+ + phosphate  (cytosol)
   Genes: WKU_RS08025

9. L-Asparagine Amidohydrolase / Cyanoamino Acid Metabolism / Nitrogen Metabolism Ec:3.5.1.1 Ec:3.5.1.38 (r0127)
   L-asparagine + H2O -> L-aspartate + Ammonium  (cytosol)
   Genes: 1169402.3.1908_16.peg or 1169402.3.3191_15.peg

10. asparagine synthetase (ASNS2), EC 6.3.1.1
   L-aspartate + ATP + Ammonium -> AMP + L-asparagine + H+ + Diphosphate  (cytosol)
   Genes: 1169402.3.4064.peg

11. L-aspartase (ASPT), EC 4.3.1.1
   L-aspartate -> Fumarate + Ammonium  (cytosol)
   Genes: WKU_RS02200 or WP_000069437.1

12. Aspartate Transaminase (ASPTA), EC 2.6.1.1
   2-Oxoglutarate + L-aspartate <-> L-glutamate + Oxaloacetate  (cytosol)
   Genes: 1169402.3.1015.peg or 1169402.3.1550.peg or 1169402.3.2823.peg

13. threo-3-hydroxy-L-aspartate ammonia-lyase (THAAL)
   threo-3-Hydroxy-L-aspartate <-> Ammonium + Oxaloacetate  (cytosol)
   Genes: WP_000695027.1 or WKU_RS19715